Lactobacillus salivarius strain KLF007 (Tjmoutinho/Lactobacillus): One carbon pool by folate
Organism: Ligilactobacillus salivarius
10 reactions and 6 genes.
The model file names no subsystems; reactions are grouped by the subsystem or pathway that their identifiers have in BiGG, VMH, KEGG or MetaCyc, so a group may be only a fragment of its pathway.

reaction | equation | compartment | EC | gene rule | PMID
5,10-methylenetetrahydrofolate:NADP+ oxidoreductase | NADP + 5-10-Methylenetetrahydrofolate ⇌ NADPH + 5-10-Methenyltetrahydrofolate | cytosol | 1.5.1.5 | 1624__SBML_DOT[SBML_DOT__peg_._832 and 1624__SBML_DOT[SBML_DOT__peg_._832 | -
5,10-Methenyltetrahydrofolate 5-hydrolase(decyclizing) | H2O + 5-10-Methenyltetrahydrofolate ⇌ H+ + 10-Formyltetrahydrofolate | cytosol | 3.5.4.9 | 1624__SBML_DOT[SBML_DOT__peg_._1636 or (1624__SBML_DOT[SBML_DOT__peg_._832 and 1624__SBML_DOT[SBML_DOT__peg_._832) | -
Formate:tetrahydrofolate ligase (ADP-forming) | ATP + Formate + Tetrahydrofolate ⇌ ADP + Phosphate + 10-Formyltetrahydrofolate | cytosol | 6.3.4.3 | 1624__SBML_DOT[SBML_DOT__peg_._1636 | -
rxn03005 | 2 H+ + Tetrahydrofolate + N-Formyl-GAR ⇌ H2O + 5-10-Methenyltetrahydrofolate + GAR | cytosol | 2.1.2.2 | 1624__SBML_DOT[SBML_DOT__peg_._1404 | -
S-Aminomethyldihydrolipoylprotein:(6S)-tetrahydrofolate aminomethyltransferase (ammonia-forming) | H2O + 5-10-Methenyltetrahydrofolate ⇌ H+ + 5-Formyltetrahydrofolate | cytosol | 2.1.2.10 | 1624__SBML_DOT[SBML_DOT__peg_._1404 | -
5-Formyltetrahydrofolate:L-glutamate N-formiminotransferase | L-Glutamate + 5-Formyltetrahydrofolate ⇌ H+ + Tetrahydrofolate + N-Formyl-L-glutamate | cytosol | 2.1.2.5 | 1624__SBML_DOT[SBML_DOT__peg_._1460 | -
5,6,7,8-Tetrahydrofolate:NADP+ oxidoreductase | NADP + Tetrahydrofolate ⇌ NADPH + H+ + Dihydrofolate | cytosol | 1.5.1.3 | 1624__SBML_DOT[SBML_DOT__peg_._1364 | -
Dihydrofolate:NADP+ oxidoreductase | NADP + Dihydrofolate ⇌ NADPH + H+ + Folate | cytosol | 1.5.1.3 | 1624__SBML_DOT[SBML_DOT__peg_._1364 | -
5-Formyltetrahydrofolate cyclo-ligase (ADP-forming) | ATP + 5-Formyltetrahydrofolate → ADP + Phosphate + 5-10-Methenyltetrahydrofolate | cytosol | 6.3.3.2 | 1624__SBML_DOT[SBML_DOT__peg_._815 | -
5-methyltetrahydrofolate:NADP+ oxidoreductase | NADPH + H+ + 5-10-Methylenetetrahydrofolate → NADP + 5-Methyltetrahydrofolate | cytosol | 1.5.1.20 | - | -